Fatty acid oxidation in Pseudomonas putida S16
Subsystem of AGORA2 Pseudomonas putida S16, a genome-scale metabolic model of Pseudomonas putida S16, version 2.01. It holds 9 reactions and 11 genes.
Reactions are grouped by the subsystem they have in other AGORA2 strains.

1. acetyl-CoA C-acyltransferase (butanoyl-CoA) (r), EC 2.3.1.16
   Acetyl-CoA + Butanoyl-CoA <-> 3-Oxohexanoyl-CoA + CoA  (cytoplasm)
   Genes: PPS_RS02970 or PPS_RS08815 or PPS_RS16635 or PPS_RS09480 or PPS_RS23060 or PPS_RS02970 or PPS_RS08815 or PPS_RS16635 or PPS_RS09480

2. acetyl-CoA C-acyltransferase (hexanoyl-CoA) (r), EC 2.3.1.16
   Acetyl-CoA + Hexanoyl-CoA (n-C6:0CoA) <-> 3-Oxooctanoyl-CoA + CoA  (cytoplasm)
   Genes: PPS_RS02970 or PPS_RS08815 or PPS_RS16635 or PPS_RS09480

3. acetyl-CoA C-acyltransferase (octanoyl-CoA) (r), EC 2.3.1.16
   Acetyl-CoA + Octanoyl-CoA (n-C8:0CoA) <-> 3-Oxodecanoyl-CoA + CoA  (cytoplasm)
   Genes: PPS_RS09480 or PPS_RS16635 or PPS_RS08815 or PPS_RS02970

4. acetyl-CoA C-acyltransferase (decanoyl-CoA) (r), EC 2.3.1.16
   Acetyl-CoA + Decanoyl-CoA (n-C10:0CoA) <-> 3-Oxododecanoyl-CoA + CoA  (cytoplasm)
   Genes: PPS_RS08815 or PPS_RS16635 or PPS_RS09480 or PPS_RS02970

5. acetyl-CoA C-acyltransferase (dodecanoyl-CoA) (r), EC 2.3.1.16
   Acetyl-CoA + Dodecanoyl-CoA (n-C12:0CoA) <-> 3-Oxotetradecanoyl-CoA + CoA  (cytoplasm)
   Genes: PPS_RS02970 or PPS_RS09480 or PPS_RS16635 or PPS_RS08815

6. acetyl-CoA C-acyltransferase (tetradecanoyl-CoA) (r), EC 2.3.1.16
   Acetyl-CoA + Tetradecanoyl-CoA (n-C14:0CoA) <-> 3-oxopalmitoyl-CoA(4-) + CoA  (cytoplasm)
   Genes: PPS_RS08815 or PPS_RS16635 or PPS_RS09480 or PPS_RS02970

7. Acetyl Coenzyme A Carboxylase, EC 6.4.1.2
   Acetyl-CoA + ATP + Bicarbonate -> ADP + H+ + Malonyl-CoA + phosphate  (cytoplasm)
   Genes: PPS_RS09580

8. Malonyl Coenzyme A-Acp Transacylase, EC 2.3.1.85
   acyl carrier protein + Malonyl-CoA <-> CoA + Malonyl-[acyl-carrier protein]  (cytoplasm)
   Genes: PPS_RS07965 or PPS_RS15325

9. Acetyl Coenzyme A Acp Transacylase, EC 2.3.1.38
   acyl carrier protein + Acetyl-CoA <-> Acetyl-ACP + CoA  (cytoplasm)
   Genes: PPS_RS07980 and (PPS_RS19605 or PPS_RS20180)

Genes: PPS_RS02970, PPS_RS08815, PPS_RS16635, PPS_RS09480, PPS_RS23060, PPS_RS09580, PPS_RS07980, PPS_RS19605, PPS_RS20180, PPS_RS07965, PPS_RS15325